Tyrosine metabolism in Salmonella enterica subsp enterica serovar Typhimurium str STm8
Subsystem of AGORA2 Salmonella enterica subsp enterica serovar Typhimurium str STm8, a genome-scale metabolic model of Salmonella enterica subsp enterica serovar Typhimurium str STm8, version 2.01. It holds 22 reactions and 30 genes.

- 3,4-Dihydroxymandelaldehyde + H+ + NADH ⇌ 3,4-Dihydroxyphenylethyleneglycol + NAD+ in the cytosol. 3, 4-Dihydroxyphenylethyleneglycol:NAD+ Oxidoreductase (EC 1.1.1.1), encoded by WP_001058724.1 or B576_RS28740 or B576_RS29620 or WP_000152563.1 or WP_000864924.1 or B576_RS35925.
- 3-Hydroxyphenylacetate + H+ + NADH + O2 → (3,4-dihydroxyphenyl)acetate + H2O + NAD+ in the cytosol. 3-Hydroxyphenylacetate,NADH:oxygen oxidoreductase (3-hydroxylating) (EC 1.14.13.3), encoded by B576_RS31330.
- (3,4-dihydroxyphenyl)acetate + O2 → 5-Carboxymethyl-2-hydroxymuconate semialdehyde + H+ in the cytosol. 3,4-dihydroxyphenylacetate 2,3-dioxygenase (EC 1.13.11.15), encoded by (B576_RS31310 or WP_000516978.1) or (B576_RS31310 or WP_000516978.1).
- 5-Carboxymethyl-2-hydroxymuconate semialdehyde + H2O + NAD+ → 5-Carboxymethyl-2-hydroxymuconate + 2 H+ + NADH in the cytosol. 4 carboxy 2 hydroxymuconate 6 semialdehyde dehydrogenase (EC 1.1.1.312), encoded by WP_000723524.1 or B576_RS31315.
- 5-Carboxymethyl-2-hydroxymuconate ⇌ 5-Carboxy-2-oxohept-3-enedioate in the cytosol. 5 carboxymethyl 2 hydroxymuconate delta isomerase (EC 5.3.3.10), encoded by B576_RS31305.
- 5-Carboxy-2-oxohept-3-enedioate + H+ → 2-Hydroxyhepta-2-4-dienedioate + CO2 in the cytosol. 5 carboxy 2 oxohept 3 enedioate decarboxylation (EC 4.1.1.68), encoded by B576_RS31320.
- 2-Hydroxyhepta-2-4-dienedioate ⇌ 2-Oxohept-3-ene-1,7-dioate in the cytosol. 2-hydroxyhepta-2,4-diene-1,7-dioate isomerase (EC 4.1.1.68), encoded by WP_000679216.1 or B576_RS31320.
- 2-Oxohept-3-ene-1,7-dioate + H2O → 2,4-Dihydroxyhept-2-enedioate in the cytosol. 2-oxo-hept-3-ene-1,7-dioate hydratase (EC 4.2.1.-), encoded by WP_000884795.1 or B576_RS31300.
- 2,4-Dihydroxyhept-2-enedioate → Pyruvate + Succinic semialdehyde in the cytosol. 2,4-dihydroxyhept-2-ene-1,7-dioic acid aldolase (EC 4.1.2.52), encoded by B576_RS31295.
- Dopamine + H2O + O2 → 3,4-Dihydroxyphenylacetaldehyde + Hydrogen peroxide + Ammonium in the cytosol. 4- (2-Aminoethyl)-1, 2-Benzenediol:Oxygen Oxidoreductase (Deaminating) (Flavin-Containing) (EC 1.4.3.21, 1.4.3.4, 1.4.9.2, 1.4.99.4), encoded by WP_001094307.1.
- 2,5-dihydroxybenzoate + O2 ⇌ H+ + Maleylpyruvate in the cytosol. Gentisate:oxygen 1,2-oxidoreductase (decyclizing), encoded by B576_RS43800 or WP_001289857.1.
- Maleylpyruvate ⇌ 3-Fumarylpyruvate in the cytosol. 3-Maleylpyruvate cis-trans-isomerase, encoded by WP_000969434.1 or WP_000861341.1.
- L-Arogenate + NAD+ ⇌ CO2 + NADH + L-tyrosine in the cytosol. Arogenate dehydrogenase (NAD+) (EC 1.3.1.43), encoded by 1218148.3.4884_10_23.peg.
- S-Adenosyl-L-methionine + NADPH + L-tyrosine ⇌ 5-Deoxyadenosine + H+ + Iminoglycine + L-methionine + NADP+ + p-Cresol in the cytosol. 2-iminoacetate synthase, encoded by 1218148.3.4273.peg.
- 2-Oxoglutarate + L-tyrosine ⇌ 3-(4-hydroxyphenyl)pyruvate + L-glutamate in the cytosol. Tyrosine Transaminase (EC 2.6.1.1, 2.6.1.5, 2.6.1.57, 2.6.1.9), encoded by 1218148.3.1022_21.peg or 1218148.3.2219_20.peg or 1218148.3.4369_16.peg.
- 2 3-(4-hydroxyphenyl)pyruvate + O2 → 2 4-hydroxyphenylacetate + 2 CO2 in the cytosol. 4-Hydroxyphenylpyruvate:oxygen oxidoreductase (decarboxylating), encoded by WP_000815313.1.
- 4-hydroxyphenylacetate + H+ + NADH + O2 → (3,4-dihydroxyphenyl)acetate + H2O + NAD+ in the cytosol. 4-hydroxyphenylacetate,nadh[c]:oxygen oxidoreductase (3-hydroxylating) (EC 1.14.13.3), encoded by B576_RS31330.
- H2O + methylammonium + O2 → formaldehyde + Hydrogen peroxide + Ammonium in the cytosol. Methylamine Oxidase (EC 1.4.3.6), encoded by WP_001094307.1.
- NAD+ + Prephenate → 3-(4-hydroxyphenyl)pyruvate + CO2 + NADH in the cytosol. prephenate dehydrogenase (EC 1.3.1.12), encoded by 1218148.3.4884_10_23.peg.
- NADP+ + Prephenate → 3-(4-hydroxyphenyl)pyruvate + CO2 + NADPH in the cytosol. PrephenateNADP+ oxidoreductase(decarboxylating) (EC 1.3.1.13), encoded by B576_RS39625.
- S-Adenosyl-L-methionine + Tyramine → N-methyltyraminium + S-Adenosyl-L-homocysteine + H+ in the cytosol. Catechol O-Methyltransferase (EC 2.1.1.6), encoded by B576_RS43095.
- H2O + O2 + Tyramine → (4-hydroxyphenyl)acetaldehyde + Hydrogen peroxide + Ammonium in the cytosol. Tyramine:Oxygen Oxidoreductase (Deaminating) (Flavin-Containing) (Cytosol) (EC 1.4.3.21, 1.4.3.4, 1.4.9.2, 1.4.99.4), encoded by WP_001094307.1.

Genes: 1218148.3.4273.peg, WP_001058724.1, B576_RS28740, B576_RS29620, WP_000152563.1, WP_000864924.1, B576_RS35925, WP_000815313.1, B576_RS31330, WP_001094307.1, WP_000723524.1, B576_RS31315, B576_RS31320, B576_RS31305, B576_RS31295, B576_RS31310, WP_000516978.1, B576_RS43800, WP_001289857.1, WP_000679216.1, 1218148.3.4884_10_23.peg, WP_000969434.1, WP_000861341.1, WP_000884795.1, B576_RS31300, B576_RS39625, B576_RS43095, 1218148.3.1022_21.peg, 1218148.3.2219_20.peg, 1218148.3.4369_16.peg